A KEGG organism pathway
Organism: Cupriavidus sp. DF5525 (Prokaryotes > Bacteria > Betaproteobacteria > Cupriavidus)
Derived from the reference map by orthology, which does not show that the pathway is active here.
Only part of this genome's gene assignments is listed here.

Reactions
alpha-Aminopropiononitrile => Alanine. alpha-Aminopropiononitrile + 2 H2O <=> Alanine + Ammonia (R03542, EC 3.5.5.1). Catalysed by nitrilase: ABNX08_032795.
gamma-Amino-gamma-cyanobutanoate => Glutamate. gamma-Amino-gamma-cyanobutanoate + 2 H2O <=> Glutamate + Ammonia (R01887, EC 3.5.5.1). Catalysed by nitrilase: ABNX08_032795.

Name of this pathway: Cyanoamino acid metabolism - Cupriavidus sp. DF5525
KEGG pathway cupd00460
Class: Metabolism > Metabolism of other amino acids
